KBase model GCF_001040945.1: L-idonate degradation
Organism: Herbaspirillum seropedicae
3 reactions and 2 genes.
The model file names no subsystems; reactions are grouped by the subsystem or pathway that their identifiers have in BiGG, VMH, KEGG or MetaCyc, so a group may be only a fragment of its pathway.

reaction | equation | compartment | EC | gene rule | PMID
D-Gluconate:NADP+ 5-oxidoreductase | NADP + GLCN <=> NADPH + H+ + 5-Dehydrogluconate | cytosol | 1.1.1.69 | ACP92_RS05450 | -
L-Idonate:NADP oxidoreductase | NADP + L-Idonate <=> NADPH + H+ + 5-Dehydrogluconate | cytosol | 1.1.1.128, 1.1.1.264 | ACP92_RS05455 | -
L-Idonate:NAD oxidoreductase | NAD + L-Idonate <=> NADH + H+ + 5-Dehydrogluconate | cytosol | 1.1.1.264, 1.1.1.366 | ACP92_RS05455 | -